# Galactose metabolism - Mycobacterium canettii CIPT 140070010
KEGG pathway mcx00052
Organism: Mycobacterium canettii CIPT 140070010 (Prokaryotes > Bacteria > Actinomycetota > Mycobacterium)
Genes are placed on KEGG's reference pathway by orthology. The organism may not use every step.
Class: Metabolism > Carbohydrate metabolism

UDP-Gal biosynthesis, Gal => UDP-Gal (module M00554, complete in this genome)
Step 1: alpha-D-Galactose => alpha-D-Galactose 1-phosphate. ATP + alpha-D-Galactose <=> ADP + alpha-D-Galactose 1-phosphate (R01092, EC 2.7.1.6). Catalysed by galactokinase: galK (BN42_20364).
Step 2: alpha-D-Galactose 1-phosphate <=> UDP-alpha-D-galactose. UDP-glucose + alpha-D-Galactose 1-phosphate <=> D-Glucose 1-phosphate + UDP-alpha-D-galactose (R00955, EC 2.7.7.12). Catalysed by UDPglucose--hexose-1-phosphate uridylyltransferase: galT (BN42_20363).

UDP-Galf biosynthesis, UDP-Glc => UDP-Galf (module M01004, complete in this genome)
Step 1: UDP-glucose <=> UDP-alpha-D-galactose (R00291, EC 5.1.3.2). Catalysed by UDP-glucose 4-epimerase: galE (BN42_20231), galE (BN42_90135).
Step 2: UDP-alpha-D-galactose <=> UDP-alpha-D-galactofuranose (R00505, EC 5.4.99.9). Catalysed by UDP-galactopyranose mutase: glf (BN42_90332).

Further reactions
- D-Tagatose 6-phosphate <=> D-Tagatose 1,6-bisphosphate. D-Tagatose 6-phosphate + ATP <=> D-Tagatose 1,6-bisphosphate + ADP (R03236, EC 2.7.1.11). Catalysed by 6-phosphofructokinase 2: pfkB (BN42_30333); ATP-dependent phosphofructokinase / diphosphate-dependent phosphofructokinase: pfkA (BN42_41018).
- D-Tagatose 6-phosphate <=> D-Tagatose 1,6-bisphosphate. CTP + D-Tagatose 6-phosphate <=> CDP + D-Tagatose 1,6-bisphosphate (R03237, EC 2.7.1.11). Catalysed by 6-phosphofructokinase 2: pfkB.
- D-Tagatose 6-phosphate <=> D-Tagatose 1,6-bisphosphate. UTP + D-Tagatose 6-phosphate <=> UDP + D-Tagatose 1,6-bisphosphate (R03238, EC 2.7.1.11). Catalysed by 6-phosphofructokinase 2: pfkB.
- D-Tagatose 6-phosphate <=> D-Tagatose 1,6-bisphosphate. ITP + D-Tagatose 6-phosphate <=> IDP + D-Tagatose 1,6-bisphosphate (R03239, EC 2.7.1.11). Catalysed by 6-phosphofructokinase 2: pfkB.
- alpha-D-Glucose <=> alpha-D-Glucose 6-phosphate. ATP + alpha-D-Glucose <=> ADP + alpha-D-Glucose 6-phosphate (R01786, EC 2.7.1.2). Catalysed by glucokinase: BN42_20394.
- Sucrose => D-Glucose + D-Fructose. Sucrose + H2O <=> D-Fructose + D-Glucose (R00801, EC 3.2.1.20). Catalysed by alpha-glucosidase: aglA (BN42_40420).
- D-Glucose 1-phosphate <=> UDP-glucose. UTP + D-Glucose 1-phosphate <=> Diphosphate + UDP-glucose (R00289, EC 2.7.7.9). Catalysed by UTP--glucose-1-phosphate uridylyltransferase: galU (BN42_20815).
- D-Glucose 1-phosphate <=> alpha-D-Glucose 6-phosphate (R00959, EC 5.4.2.2). Catalysed by phosphoglucomutase: pgm (BN42_41082).

Modules complete in this genome
- UDP-Gal biosynthesis, Gal => UDP-Gal (M00554)
- UDP-Galf biosynthesis, UDP-Glc => UDP-Galf (M01004)
